Model Exported from COBRA Toolbox (hongzhonglu/yeast_GEM_multi_omics_analysis): Transport [c, p]
Organism: Saccharomyces cerevisiae S288C
26 reactions.

reaction | equation | compartment | EC | gene rule | PMID
4-hydroxy-2-oxoglutarate transport | 4-hydroxy-2-oxoglutarate (s_0282) ⇌ 4-hydroxy-2-oxoglutarate (s_0284) | cytoplasm | - | - | -
acetylcarnitine transport | O-acetylcarnitine (s_1237) → O-acetylcarnitine (s_1235) | cytoplasm | - | - | -
AKG transporter, peroxisome | 2-oxoglutarate (s_0180) ⇌ 2-oxoglutarate (s_0184) | cytoplasm | - | - | -
aspartate-glutamate transporter | L-aspartate (s_0973) + L-glutamate (s_0995) ⇌ L-aspartate (s_0976) + L-glutamate (s_0991) | cytoplasm | - | - | -
carnitine transport | (R)-carnitine (s_0021) → (R)-carnitine (s_0024) | cytoplasm | - | - | -
carnitine-acetylcarnitine carrier | (R)-carnitine (s_0021) + O-acetylcarnitine (s_1237) → (R)-carnitine (s_0024) + O-acetylcarnitine (s_1235) | cytoplasm | - | - | -
CO2 transport | CO2 (s_0456) ⇌ CO2 (s_0462) | cytoplasm | - | - | -
coenzyme A transport | CoA (s_0534) ⇌ CoA (s_0529) | cytoplasm | - | - | -
diphosphate transport | diphosphate (s_0633) ⇌ diphosphate (s_0638) | cytoplasm | - | - | -
fatty acid transport | octanoate (s_1248) ⇌ octanoate (s_1253) | cytoplasm | - | - | -
glyoxylate transport | glyoxylate (s_0779) ⇌ glyoxylate (s_0781) | cytoplasm | - | - | -
H+ diffusion | H+ (s_0794) ⇌ H+ (s_0801) | cytoplasm | - | - | -
L-erythro-4-hydroxyglutamate transport | erythro-4-hydroxy-L-glutamic acid (s_0677) ⇌ erythro-4-hydroxy-L-glutamic acid (s_0679) | cytoplasm | - | - | -
NMN transport | NMN (s_1224) ⇌ NMN (s_1228) | cytoplasm | - | - | -
O2 transport | oxygen (s_1275) ⇌ oxygen (s_1279) | cytoplasm | - | - | -
oxidized thioredoxin transport | TRX1 disulphide (s_1620) ⇌ TRX1 disulphide (s_1623) | cytoplasm | - | - | -
reduced thioredoxin transport | TRX1 (s_1616) ⇌ TRX1 (s_1619) | cytoplasm | - | - | -
tyrosine transport | L-tyrosine (s_1051) ⇌ L-tyrosine (s_1054) | cytoplasm | - | - | -
water diffusion | H2O (s_0803) ⇌ H2O (s_0809) | cytoplasm | - | - | -
butyrate (n-C4:0) transport, cytoplasm-peroxisome | butyrate (s_2828) ⇌ butyrate (s_2882) | cytoplasm | - | - | -
hexanoate (n-C6:0) transport, cytoplasm-peroxisome | hexanoate (s_2829) ⇌ hexanoate (s_2883) | cytoplasm | - | - | -
3-(4-hydroxyphenyl)pyruvate transport | 3-(4-hydroxyphenyl)pyruvate (s_0204) + H+ (s_0794) ⇌ 3-(4-hydroxyphenyl)pyruvate (s_0206) + H+ (s_0801) | cytoplasm | - | - | -
propionate transport, cytosol | propionate (s_4251) ⇌ propionate (s_4250) | cytoplasm | - | - | -
citrate/isocitrate antiport | citrate (s_0522) + isocitrate (s_0942) ⇌ citrate (s_0525) + isocitrate (s_0940) | cytoplasm | - | - | -
citrate/malate antiport | (S)-malate (s_0066) + citrate (s_0525) ⇌ (S)-malate (s_0069) + citrate (s_0522) | cytoplasm | - | - | -
malate/oxaloacetate shuttle | (S)-malate (s_0069) + oxaloacetate (s_1271) ⇌ (S)-malate (s_0066) + oxaloacetate (s_1274) | cytoplasm | - | - | -